iGEL601 (margu2/iGEL604-GEM): Glyoxylate and dicarboxylate metabolism
Organism: an organism or community that the file does not name
20 reactions and 29 genes.
The model file names no subsystems; reactions are grouped by the subsystem or pathway that their identifiers have in BiGG, VMH, KEGG or MetaCyc, so a group may be only a fragment of its pathway.

1. 4-hydroxy-2-oxoglutarate glyoxylate-lyase (pyruvate-forming) (R00470)
   4-Hydroxy-2-oxoglutarate <=> Pyruvate + Glyoxylate
   Genes: IB49_01635
   KEGG R00470

2. glyoxylate carboxy-lyase (dimerizing; tartronate-semialdehyde-forming) (R00013)
   2 Glyoxylate + H+ => CO2 + 2-Hydroxy-3-oxopropanoate
   Genes: IB49_05185
   KEGG R00013

3. hydroxypyruvate aldose-ketose-isomerase (R01394)
   Hydroxypyruvate <=> 2-Hydroxy-3-oxopropanoate
   Genes: IB49_17990
   KEGG R01394

4. (R)-Glycerate:NADP+ oxidoreductase (R01747)
   NADP+ + D-Glycerate <=> NADPH + H+ + 2-Hydroxy-3-oxopropanoate
   Genes: IB49_15410
   KEGG R01747

5. glycolate:NADP+ oxidoreductase (R00465)
   NADP+ + Glycolate <=> NADPH + Glyoxylate + H+
   Genes: IB49_06925 or IB49_17995 or IB49_12460
   KEGG R00465

6. isocitrate glyoxylate-lyase (succinate-forming) (R00479)
   Isocitrate <=> Succinate + Glyoxylate
   Genes: IB49_13645
   KEGG R00479

7. formate:NAD+ oxidoreductase (R00519)
   NAD+ + Formate <=> NADH + CO2
   Genes: IB49_12905
   KEGG R00519

8. glycine synthase; (R01221)
   NAD+ + Glycine + Tetrahydrofolate => NADH + CO2 + Ammonia + H+ + 5,10-Methylenetetrahydrofolate
   Genes: IB49_03920 or IB49_03925 or IB49_03930 or IB49_15580 or IB49_07120 or IB49_03685
   KEGG R01221

9. (S)-malate:CoA ligase (ADP-forming) (R01256)
   ATP + CoA + (S)-Malate <=> ADP + Orthophosphate + L-Malyl-CoA
   Genes: IB49_16275 or IB49_16270
   KEGG R01256

10. oxalate:CoA ligase (AMP-forming) (R01558)
   ATP + CoA + Oxalate <=> Diphosphate + AMP + Oxalyl-CoA
   Genes: IB49_13605
   KEGG R01558

11. 1,2-Ethanediol:NAD+ oxidoreductase (R01781)
   NAD+ + Ethylene glycol <=> NADH + H+ + Glycolaldehyde
   Genes: IB49_13915
   KEGG R01781

12. glycolaldehyde:NAD+ oxidoreductase (R01333)
   H2O + NAD+ + Glycolaldehyde => NADH + 2 H+ + Glycolate
   Genes: IB49_05715
   KEGG R01333

13. glycolate:oxygen 2-oxidoreductase (R00475)
   Oxygen + Glycolate => Hydrogen peroxide + Glyoxylate
   Genes: IB49_12520 or IB49_18010 or IB49_18015
   KEGG R00475

14. (R)-3-Hydroxybutanoyl-CoA:NADP+ oxidoreductase (R01977)
   NADP+ + (R)-3-Hydroxybutanoyl-CoA <=> NADPH + H+ + Acetoacetyl-CoA
   Genes: IB49_16180
   KEGG R01977

15. meso-tartaric acid:NAD+ oxidoreductase (R02545)
   NAD+ + meso-Tartaric acid <=> NADH + H+ + 2-Hydroxy-3-oxosuccinate
   Genes: IB49_09780
   KEGG R02545

16. tartrate dehydrogenase (R06180)
   NAD+ + (R,R)-Tartaric acid <=> NADH + H+ + 2-Hydroxy-3-oxosuccinate
   Genes: IB49_09780
   KEGG R06180

17. (2S)-ethylmalonyl-CoA epimerase (R09979)
   (2S)-Ethylmalonyl-CoA <=> (2R)-Ethylmalonyl-CoA
   Genes: IB49_03535
   KEGG R09979

18. (2R)-ethylmalonyl-CoA CoA-carbonylmutase (R09292)
   (2R)-Ethylmalonyl-CoA => (2S)-Methylsuccinyl-CoA
   Genes: IB49_03630
   KEGG R09292

19. (2S)-methylsuccinyl-CoA:electron-transfer flavoprotein oxidoreductase (R09293)
   Electron-transferring flavoprotein + (2S)-Methylsuccinyl-CoA <=> 5 H+ + Reduced electron-transferring flavoprotein + 2-Methylfumaryl-CoA
   Genes: IB49_09520
   KEGG R09293

20. hydrogen-peroxide:hydrogen-peroxide oxidoreductase (R00009)
   2 Hydrogen peroxide => 2 H2O + Oxygen
   Genes: IB49_00430
   KEGG R00009

Genes: IB49_05185, IB49_06925, IB49_17995, IB49_12460, IB49_01635, IB49_12520, IB49_18010, IB49_18015, IB49_13645, IB49_12905, IB49_03920, IB49_03925, IB49_03930, IB49_15580, IB49_07120, IB49_03685, IB49_16275, IB49_16270, IB49_05715, IB49_17990, IB49_13605, IB49_15410, IB49_13915, IB49_16180, IB49_09780, IB49_03630, IB49_09520, IB49_03535, IB49_00430